UTP and CTP dephosphorylation I in an organism or community that the file does not name
Subsystem of 376_genome (pavan-kumar-s/community_modelling), a genome-scale metabolic model of an organism or community that the file does not name. It holds 31 reactions and 25 genes.

- H2O + ATP => H+ + ADP + Phosphate in the cytosol. ATP phosphohydrolase (protein-secreting) (EC 7.1.2.2, 3.6.3.14), encoded by (NODE_1_881653_883485 or NODE_1_218065_219621 or NODE_1_1935826_1934459 or NODE_2_592599_591334 or NODE_3_549523_547784 or NODE_3_547668_546061 or NODE_4_368924_367368 or NODE_5_164674_165885 or NODE_6_61246_63051 or NODE_7_370037_368319 or NODE_7_271953_272726) and (NODE_2_400216_398390 or NODE_3_627232_625481 or NODE_3_217136_215598 or NODE_3_621512_621051) and (NODE_3_625442_624132 or NODE_3_221978_220545) and NODE_3_215441_214551 and NODE_3_624006_623413 and NODE_3_628694_628107 and (NODE_3_428201_425403 or NODE_5_207974_205227) and NODE_6_397413_398156.
- H2O + UTP => H+ + Phosphate + UDP in the cytosol. UTP phosphohydrolase (EC 3.6.1.15), no gene assigned.
- H2O + AMP => Phosphate + Adenosine in the cytosol. Adenosine 5'-monophosphate phosphohydrolase (EC 3.1.3.5), encoded by NODE_7_271597_270839.
- H2O + GTP => H+ + Phosphate + GDP in the cytosol. GTP phosphohydrolase (vesicle-releasing) (EC 3.6.1.15), no gene assigned.
- H2O + CMP => Phosphate + Cytidine in the cytosol. Cytidine-5'-monophosphate phosphohydrolase (EC 3.1.3.5), encoded by NODE_7_271597_270839.
- ATP + NH3 + UTP => 2 H+ + ADP + Phosphate + CTP in the cytosol. UTP:ammonia ligase(ADP-forming) (EC 6.3.4.2), encoded by NODE_3_411957_413525.
- H2O + CTP => H+ + Phosphate + CDP in the cytosol. CTP phosphohydrolase (EC 3.6.1.15), no gene assigned.
- H2O + ATP + L-Glutamine + UTP => 2 H+ + ADP + Phosphate + L-Glutamate + CTP in the cytosol. UTP:L-glutamine amido-ligase (ADP-forming) (EC 6.3.4.2), encoded by NODE_3_411957_413525.
- H2O + TPP => 2 H+ + Phosphate + Thiamine phosphate in the cytosol. Thiamin diphosphate phosphohydrolase (EC 3.6.1.15), no gene assigned.
- H2O + ITP => H+ + Phosphate + IDP in the cytosol. ITP phosphohydrolase (EC 3.6.1.15), no gene assigned.
- H2O + UMP => Phosphate + Uridine in the cytosol. Uridine 5'-monophosphate phosphohydrolase (EC 3.1.3.5), encoded by NODE_7_271597_270839.
- H2O + IMP => Phosphate + Inosine in the cytosol. Inosine 5'-monophosphate phosphohydrolase (EC 3.1.3.5), encoded by NODE_7_271597_270839.
- H2O + GMP => Phosphate + Guanosine in the cytosol. Guanosine 5'-monophosphate phosphohydrolase (EC 3.1.3.5), encoded by NODE_7_271597_270839.
- H2O + dTMP => Phosphate + Thymidine in the cytosol. Thymidylate 5'-phosphohydrolase (EC 3.1.3.5), encoded by NODE_7_271597_270839.
- H2O + dCMP => Phosphate + Deoxycytidine in the cytosol. 2'-Deoxycytidine 5'-monophosphate phosphohydrolase (EC 3.1.3.5), encoded by NODE_7_271597_270839.
- H2O + dGMP => Phosphate + Deoxyguanosine in the cytosol. 2'-Deoxyguanosine 5'-monophosphate phosphohydrolase (EC 3.1.3.5), encoded by NODE_7_271597_270839.
- H2O + dAMP => Phosphate + Deoxyadenosine in the cytosol. 2'-Deoxyadenosine 5'-monophosphate phosphohydrolase (EC 3.1.3.5), encoded by NODE_7_271597_270839.
- H2O + dUMP => Phosphate + Deoxyuridine in the cytosol. 2'-Deoxyuridine 5'-monophosphate phosphohydrolase (EC 3.1.3.5), encoded by NODE_7_271597_270839.
- H2O + NTP => H+ + Phosphate + NDP in the cytosol. NTP phosphohydrolase (EC 3.6.1.15), no gene assigned.
- H2O + Nicotinamide ribonucleotide => Phosphate + N-Ribosylnicotinamide in the cytosol. Nicotinamide ribonucleotide phosphohydrolase (EC 3.1.3.5), encoded by NODE_7_271597_270839.
- H2O + dUTP => H+ + Phosphate + dUDP in the cytosol. dUTP nucleotidohydrolase (EC 3.6.1.15), no gene assigned.
- H2O + XMP => Phosphate + Xanthosine in the cytosol. Xanthosine 5'-phosphate phosphohydrolase (EC 3.1.3.5), encoded by NODE_7_271597_270839.
- H2O + Nicotinate ribonucleotide => Phosphate + Nicotinate D-ribonucleoside in the cytosol. Nicotinate D-ribonucleotide phosphohydrolase (EC 3.1.3.5), encoded by NODE_7_271597_270839.
- H2O + 5'-Ribonucleotide => H+ + Phosphate + Ribonucleoside in the cytosol. 5'-ribonucleotide phosphohydrolase (EC 3.1.3.5), encoded by NODE_7_271597_270839.
- H2O + dIMP => Phosphate + Deoxyinosine in the cytosol. 5'-nucleotidase (dIMP) (EC 3.1.3.5), encoded by NODE_7_271597_270839.
- H2O + dITP => H+ + Phosphate + dIDP in the cytosol. nucleoside-triphosphatase (dITP) (EC 3.6.1.15), no gene assigned.
- H2O + XTP => H+ + Phosphate + XDP in the cytosol. nucleoside-triphosphatase (XTP) (EC 3.6.1.15), no gene assigned.
- H2O + dGTP => H+ + Phosphate + dGDP in the cytosol. nucleoside triphosphate phosphohydrolase (EC 3.6.1.15), no gene assigned.
- H2O + dATP => H+ + Phosphate + dADP in the cytosol. nucleoside triphosphate phosphohydrolase (EC 3.6.1.15), no gene assigned.
- H2O + dCTP => H+ + Phosphate + dCDP in the cytosol. nucleoside triphosphate phosphohydrolase (EC 3.6.1.15), no gene assigned.
- H2O + TTP => H+ + Phosphate + dTDP in the cytosol. NUCLEOSIDE-TRIPHOSPHATASE-RXN (EC 3.6.1.15), no gene assigned.

Genes: NODE_1_881653_883485, NODE_1_218065_219621, NODE_1_1935826_1934459, NODE_2_592599_591334, NODE_3_549523_547784, NODE_3_547668_546061, NODE_4_368924_367368, NODE_5_164674_165885, NODE_6_61246_63051, NODE_7_370037_368319, NODE_7_271953_272726, NODE_2_400216_398390, NODE_3_627232_625481, NODE_3_217136_215598, NODE_3_621512_621051, NODE_3_625442_624132, NODE_3_221978_220545, NODE_3_215441_214551, NODE_3_624006_623413, NODE_3_628694_628107, NODE_3_428201_425403, NODE_5_207974_205227, NODE_6_397413_398156, NODE_7_271597_270839, NODE_3_411957_413525